One subsystem of Path2Models BMID000000142168, a genome-scale metabolic model of Helicobacter pylori (strain Lithuania75): 29 reactions and 15 genes.
The model assigns no subsystems; reactions are grouped by the KEGG pathway of their KEGG reaction, so a group may be only a fragment of its pathway. Arrows are two-way because the pipeline did not curate directions.

- H(+) + L-glutamine zwitterion + ADP + phosphate ⇌ NH4(+) + ATP + L-glutamate in the intracellular. L-Glutamate:ammonia ligase (ADP-forming) (EC 6.3.1.2), encoded by HPLT_02535.
- H2O + NADP(+) + L-glutamate ⇌ H(+) + NH4(+) + 2-oxoglutarate + NADPH in the intracellular. L-Glutamate:NADP+ oxidoreductase (deaminating) (EC 1.4.1.13, 1.4.1.2, 1.4.1.3, 1.4.1.4), encoded by HPLT_05315 or HPLT_03350.
- 2-oxoglutarate + 4-hydroxy-L-glutamate(1-) ⇌ L-glutamate + D-4-hydroxy-2-oxoglutarate in the intracellular. L-erythro-4-hydroxyglutamate:2-oxoglutarate aminotransferase (EC 2.6.1.1, 2.6.1.23), encoded by HPLT_03350.
- pyruvate + glyoxylate ⇌ D-4-hydroxy-2-oxoglutarate in the intracellular. D-4-Hydroxy-2-oxoglutarate glyoxylate-lyase (EC 4.1.1.3, 4.1.2.14, 4.1.3.16), encoded by HPLT_05440.
- 4-hydroxy-L-glutamate(1-) + oxaloacetate ⇌ D-4-hydroxy-2-oxoglutarate + D-aspartate(1-) in the intracellular. D-Aspartate:2-oxoglutarate aminotransferase (EC 2.6.1.21), encoded by HPLT_03350.
- 2 H2O + (S)-1-pyrroline-5-carboxylate + NAD(+) ⇌ H(+) + NADH(2-) + L-glutamate in the intracellular. (S)-1-pyrroline-5-carboxylate:NAD+ oxidoreductase (EC 1.5.1.-, 1.5.1.12), encoded by HPLT_00260.
- 2 H2O + (S)-1-pyrroline-5-carboxylate + NADP(+) ⇌ H(+) + NADPH + L-glutamate in the intracellular. (S)-1-pyrroline-5-carboxylate:NADP+ oxidoreductase (EC 1.5.1.12), encoded by HPLT_00260.
- H2O + L-glutamic 5-semialdehyde zwitterion + NAD(+) ⇌ 2 H(+) + NADH(2-) + L-glutamate in the intracellular. L-Glutamate 5-semialdehyde:NAD+ oxidoreductase (EC 1.5.1.12), encoded by HPLT_00260.
- H2O + NAD(+) + L-glutamate ⇌ H(+) + NADH(2-) + NH4(+) + 2-oxoglutarate in the intracellular. L-glutamate:NAD+ oxidoreductase (deaminating) (EC 1.4.1.2, 1.4.1.3, 1.4.1.4), encoded by HPLT_05315 or HPLT_03350.
- H(+) + H(+) + NADH(2-) + (S)-1-pyrroline-5-carboxylate ⇌ L-proline + NAD(+) in the intracellular. L-Proline:NAD+ 5-oxidoreductase (EC 1.5.1.2, 1.5.99.8), encoded by HPLT_05765 or HPLT_00260.
- H(+) + H(+) + NADH(2-) + 1-pyrroline-3-hydroxy-5-carboxylate ⇌ NAD(+) + trans-4-hydroxy-L-proline zwitterion in the intracellular. trans-4-Hydroxy-L-proline:NAD+ 5-oxidoreductase (EC 1.5.1.12, 1.5.1.2), encoded by HPLT_05765.
- H(+) + H(+) + NADPH + 1-pyrroline-3-hydroxy-5-carboxylate ⇌ NADP(+) + trans-4-hydroxy-L-proline zwitterion in the intracellular. trans-4-Hydroxy-L-proline:NADP+ 5-oxidoreductase (EC 1.5.1.12, 1.5.1.2), encoded by HPLT_05765.
- H(+) + FADH2 + 1-pyrroline-3-hydroxy-5-carboxylate ⇌ trans-4-hydroxy-L-proline zwitterion + FAD in the intracellular. trans-4-Hydroxy-L-proline:(acceptor) oxidoreductase (EC 1.5.-.-, 1.5.1.12, 1.5.99.8), encoded by HPLT_05765.
- 2 H(+) + (S)-1-pyrroline-5-carboxylate + NADPH ⇌ L-proline + NADP(+) in the intracellular. L-Proline:NADP+ 5-oxidoreductase (EC 1.5.1.2), encoded by HPLT_05765 or HPLT_00260.
- 2 H2O + NADP(+) + 1-pyrroline-3-hydroxy-5-carboxylate ⇌ H(+) + 4-hydroxy-L-glutamate(1-) + NADPH in the intracellular. L-1-Pyrroline-3-hydroxy-5-carboxylate:NADP+ oxidoreductase (EC 1.5.1.12), encoded by HPLT_00260.
- 2 H2O + NAD(+) + 1-pyrroline-3-hydroxy-5-carboxylate ⇌ H(+) + NADH(2-) + 4-hydroxy-L-glutamate(1-) in the intracellular. L-1-Pyrroline-3-hydroxy-5-carboxylate:NAD+ oxidoreductase (EC 1.5.1.-, 1.5.1.12), encoded by HPLT_00260.
- H2O + L-4-hydroxyglutamate semialdehyde + NAD(+) ⇌ 2 H(+) + NADH(2-) + 4-hydroxy-L-glutamate(1-) in the intracellular. L-erythro-4-Hydroxyglutamate:NAD+ oxidoreductase (EC 1.5.1.12, 1.5.99.8), encoded by HPLT_00260.
- H(+) + AH2 + (S)-1-pyrroline-5-carboxylate ⇌ L-proline + an oxidized electron acceptor in the intracellular. L-proline:(acceptor) oxidoreductase (EC 1.5.99.8), encoded by HPLT_00260 or HPLT_05765.
- 2 H(+) + urea + H2O ⇌ CO(2) + 2 NH4(+) in the intracellular. Urea amidohydrolase (EC 3.5.1.5), encoded by HPLT_00395 or HPLT_00400.
- H(+) + L-argininium(1+) ⇌ CO(2) + agmatinium(2+) in the intracellular. L-arginine carboxy-lyase (agmatine-forming) (EC 4.1.1.19), encoded by HPLT_05115.
- 2 H(+) + N-carbamoylputrescinium(1+) + H2O ⇌ putrescine + CO(2) + NH4(+) in the intracellular. N-Carbamoylputrescine amidohydrolase (EC 3.5.1.53), encoded by HPLT_03815.
- H(+) + carboxyspermidine ⇌ spermidine(3+) + CO(2) in the intracellular. carboxyspermidine carboxy-lyase (spermidine-forming) (EC 4.1.1.-, 4.1.1.96), encoded by HPLT_00095.
- H(+) + carboxynorspermidine ⇌ CO(2) + bis(3-azaniumylpropyl)azanium in the intracellular. carboxynorspermidine carboxy-lyase (norspermidine-forming) (EC 4.1.1.-, 4.1.1.96), encoded by HPLT_00095.
- H(+) + spermidine(3+) + 5'-S-methyl-5'-thioadenosine ⇌ putrescine + S-adenosylmethioninaminium in the intracellular. S-adenosylmethioninamine:putrescine 3-aminopropyltransferase (EC 2.5.1.16), encoded by HPLT_04215.
- H(+) + 5'-S-methyl-5'-thioadenosine + spermine(4+) ⇌ spermidine(3+) + S-adenosylmethioninaminium in the intracellular. S-adenosylmethioninamine:spermidine 3-aminopropyltransferase (EC 2.5.1.16, 2.5.1.22), encoded by HPLT_04215.
- H2O + 4-guanidiniumylbutanamide(1+) ⇌ 4-guanidinobutanoic acid zwitterion + NH4(+) in the intracellular. 4-Guanidinobutanamide amidohydrolase (EC 3.5.1.4), encoded by HPLT_01515.
- H2O + L-glutamine zwitterion ⇌ NH4(+) + L-glutamate in the intracellular. L-Glutamine amidohydrolase (EC 1.4.1.13, 1.4.7.1, 3.5.1.2, 3.5.1.38, 4.3.3.6, 6.3.5.4, 6.3.5.5), encoded by HPLT_02535.
- H2O + L-argininium(1+) ⇌ L-ornithinium(1+) + urea in the intracellular. L-Arginine amidinohydrolase (EC 3.5.3.1), encoded by HPLT_07845.
- 2 H(+) + N-carbamoylsarcosinate + ADP + phosphate ⇌ N-methylhydantoin + 2 H2O + ATP in the intracellular. N-Methylimidazolidine-2,4-dione amidohydrolase (ATP-hydrolysing) (EC 3.5.2.14), encoded by HPLT_03470.

Genes: HPLT_00395, HPLT_00400, HPLT_05315, HPLT_03350, HPLT_02535, HPLT_00260, HPLT_04215, HPLT_07845, HPLT_05765, HPLT_05440, HPLT_03470, HPLT_01515, HPLT_05115, HPLT_03815, HPLT_00095

Subsystem: Arginine and proline metabolism